# Nucleotide metabolism - Oscillibacter hominis
KEGG pathway ohi01232
Organism: Oscillibacter hominis (Prokaryotes > Bacteria > Clostridia > Oscillibacter)
Genes are placed on KEGG's reference pathway by orthology. The organism may not use every step.
Only part of this genome's gene assignments is listed here.
Class: Pathway map

[Guanine ribonucleotide biosynthesis, IMP => GDP,GTP (module M00050, partly present)]
1) IMP => Xanthosine 5'-phosphate. IMP + NAD+ + H2O <=> Xanthosine 5'-phosphate + NADH + H+ (R01130, EC 1.1.1.205). Catalysed by IMP dehydrogenase: H8790_02615.
2) Xanthosine 5'-phosphate => GMP. ATP + Xanthosine 5'-phosphate + Ammonia <=> AMP + Diphosphate + GMP (R01230, EC 6.3.5.2). Catalysed by GMP synthase (glutamine-hydrolysing): guaA (H8790_10340), guaA (H8790_10425). Alternatively: ATP + Xanthosine 5'-phosphate + L-Glutamine + H2O <=> AMP + Diphosphate + GMP + L-Glutamate (R01231, EC 6.3.5.2). Catalysed by GMP synthase (glutamine-hydrolysing): guaA.
3) GMP <=> GDP. ATP + GMP <=> ADP + GDP (R00332, EC 2.7.4.8). Catalysed by guanylate kinase: gmk (H8790_06270).
4) GDP <=> GTP. Reaction R00330.

[Further reactions]
- dUMP => dTMP. dUMP + 5,10-Methylenetetrahydrofolate <=> Dihydrofolate + dTMP (R02101, EC 2.1.1.45). Catalysed by thymidylate synthase: thyA (H8790_01865).
- Adenosine => Inosine. Adenosine + H2O <=> Inosine + Ammonia (R01560, EC 3.5.4.4). Catalysed by adenosine deaminase: add (H8790_13300).
- Inosine <=> Hypoxanthine. Inosine + Orthophosphate <=> Hypoxanthine + alpha-D-Ribose 1-phosphate (R01863, EC 2.4.2.1). Catalysed by purine-nucleoside phosphorylase: deoD (H8790_08765), deoD (H8790_09900).
- Hypoxanthine => Xanthine. Hypoxanthine + NAD+ + H2O <=> Xanthine + NADH + H+ (R01768, EC 1.17.1.4). Catalysed by xanthine dehydrogenase molybdenum-binding subunit: xdhA (H8790_04945); xanthine dehydrogenase FAD-binding subunit: xdhB (H8790_04950).
- Guanosine <=> Guanine. Guanosine + Orthophosphate <=> Guanine + alpha-D-Ribose 1-phosphate (R02147, EC 2.4.2.1, 2.4.2.15). Catalysed by purine-nucleoside phosphorylase: deoD; guanosine phosphorylase: H8790_09760.
- Adenine => Hypoxanthine. Adenine + H2O <=> Hypoxanthine + Ammonia (R01244, EC 3.5.4.2). Catalysed by adenine deaminase: ade (H8790_03055).
- Hypoxanthine => IMP. IMP + Diphosphate <=> Hypoxanthine + 5-Phospho-alpha-D-ribose 1-diphosphate (R01132, EC 2.4.2.8). Catalysed by hypoxanthine phosphoribosyltransferase: hpt (H8790_13685).
- dGMP => Deoxyguanosine. dGMP + H2O <=> Deoxyguanosine + Orthophosphate (R01968, EC 3.1.3.89). Catalysed by 5'-deoxynucleotidase: yfbR (H8790_00710).
- Deoxyguanosine <=> Guanine. Deoxyguanosine + Orthophosphate <=> Guanine + 2-Deoxy-D-ribose 1-phosphate (R01969, EC 2.4.2.1). Catalysed by purine-nucleoside phosphorylase: deoD.
- Guanine => GMP. GMP + Diphosphate <=> Guanine + 5-Phospho-alpha-D-ribose 1-diphosphate (R01229, EC 2.4.2.8). Catalysed by hypoxanthine phosphoribosyltransferase: hpt.
- dGMP <=> dGDP. ATP + dGMP <=> ADP + dGDP (R02090, EC 2.7.4.8). Catalysed by guanylate kinase: gmk.
- Uracil => UMP. UMP + Diphosphate <=> Uracil + 5-Phospho-alpha-D-ribose 1-diphosphate (R00966, EC 2.4.2.9). Catalysed by uracil phosphoribosyltransferase: upp (H8790_04590).
- Uridine => UMP. ATP + Uridine <=> ADP + UMP (R00964, EC 2.7.1.48). Catalysed by uridine kinase: H8790_11835.
- Uridine => UMP. GTP + Uridine <=> GDP + UMP (R00968, EC 2.7.1.48). Catalysed by uridine kinase: H8790_11835.
- Uridine <=> Uracil. Uridine + Orthophosphate <=> Uracil + alpha-D-Ribose 1-phosphate (R01876, EC 2.4.2.3). Catalysed by uridine phosphorylase: udp (H8790_00300).
- Cytidine => CMP. ATP + Cytidine <=> ADP + CMP (R00513, EC 2.7.1.48). Catalysed by uridine kinase: H8790_11835.
- Cytidine => CMP. GTP + Cytidine <=> GDP + CMP (R00517, EC 2.7.1.48). Catalysed by uridine kinase: H8790_11835.
- Cytidine => Uridine. Cytidine + H2O <=> Uridine + Ammonia (R01878, EC 3.5.4.5). Catalysed by cytidine deaminase: cdd (H8790_09725).
- dUMP => Deoxyuridine. dUMP + H2O <=> Deoxyuridine + Orthophosphate (R02102, EC 3.1.3.89). Catalysed by 5'-deoxynucleotidase: yfbR.
- dCMP => Deoxycytidine. dCMP + H2O <=> Deoxycytidine + Orthophosphate (R01664, EC 3.1.3.89). Catalysed by 5'-deoxynucleotidase: yfbR.
- Deoxycytidine => Deoxyuridine. Deoxycytidine + H2O <=> Deoxyuridine + Ammonia (R02485, EC 3.5.4.5). Catalysed by cytidine deaminase: cdd.
- dTMP => Thymidine. dTMP + H2O <=> Thymidine + Orthophosphate (R01569, EC 3.1.3.89). Catalysed by 5'-deoxynucleotidase: yfbR.
- dTTP => dTMP. dTTP + H2O <=> dTMP + Diphosphate (R11323, EC 3.6.1.-). Catalysed by nucleoside triphosphate pyrophosphatase: maf (H8790_12330).
- Adenosine <=> Adenine. Adenosine + Orthophosphate <=> Adenine + alpha-D-Ribose 1-phosphate (R01561, EC 2.4.2.1). Catalysed by purine-nucleoside phosphorylase: deoD.
- Xanthine => Xanthosine 5'-phosphate. Xanthosine 5'-phosphate + Diphosphate <=> Xanthine + 5-Phospho-alpha-D-ribose 1-diphosphate (R02142, EC 2.4.2.8). Catalysed by hypoxanthine phosphoribosyltransferase: hpt.
- Xanthosine <=> Xanthine. Xanthosine + Orthophosphate <=> Xanthine + alpha-D-Ribose 1-phosphate (R02297, EC 2.4.2.1). Catalysed by purine-nucleoside phosphorylase: deoD.
- UTP => UMP. UTP + H2O <=> UMP + Diphosphate (R00662, EC 3.6.1.-). Catalysed by nucleoside triphosphate pyrophosphatase: maf.
- CTP => CMP. CTP + H2O <=> CMP + Diphosphate (R00515, EC 3.6.1.-). Catalysed by nucleoside triphosphate pyrophosphatase: maf.
- 2'-Deoxyinosine 5'-phosphate => Deoxyinosine. 2'-Deoxyinosine 5'-phosphate + H2O <=> Deoxyinosine + Orthophosphate (R12958, EC 3.1.3.89). Catalysed by 5'-deoxynucleotidase: yfbR.
- Deoxyinosine <=> Hypoxanthine. Deoxyinosine + Orthophosphate <=> Hypoxanthine + 2-Deoxy-D-ribose 1-phosphate (R02748, EC 2.4.2.1). Catalysed by purine-nucleoside phosphorylase: deoD.
- dAMP => Deoxyadenosine. dAMP + H2O <=> Deoxyadenosine + Orthophosphate (R02088, EC 3.1.3.89). Catalysed by 5'-deoxynucleotidase: yfbR.
- Deoxyadenosine => Deoxyinosine. Deoxyadenosine + H2O <=> Deoxyinosine + Ammonia (R02556, EC 3.5.4.4). Catalysed by adenosine deaminase: add.
- Deoxyadenosine <=> Adenine. Deoxyadenosine + Orthophosphate <=> Adenine + 2-Deoxy-D-ribose 1-phosphate (R02557, EC 2.4.2.1). Catalysed by purine-nucleoside phosphorylase: deoD.
